Exchange and demand reactions in an organism or community that the file does not name
Subsystem of SRR22360821_bin.11 (ParkinsonLab/Chicken_microbiome), a genome-scale metabolic model of an organism or community that the file does not name. It holds 140 reactions.

Boundary reactions, extracellular space, both ways: Phosphate; Zn2+; Sulfate; Choline; Galactose; Co2+; Xylose; L-Arabinose; fe3; L-Alanine; Na+; L-Asparagine; Ca2+; Cu2+; Fe2+; Glycine; K+; Cl-; Myristic acid; Palmitate; hexadecenoate; ocdca; octadecenoate; D-Mannose; Stachyose; N-Acetyl-beta-D-glucosaminyl-1,3-N-acetyl-D-galactosaminyl-R; N-Acetyl-D-glucosamine; -[GalNAc(alpha1->O)]Ser-; N-Acetyl-beta-D-glucosaminyl-1,6-(N-acetyl-beta-D-glucosaminyl-1,3)- N-acetyl-D-galactosaminyl-R; N-Acetyl-D-chondrosamine; Maltotridecaose-e0; Maltooctaose-e0; Maltohexaose-e0; Maltoundecaose-e0; Cellulose-e0; Urea; Mg; Mn2+; L-Threonine; L-Methionine; L-Cysteine; L-Tryptophan; L-Isoleucine; L-Valine; L-Leucine; L-Phenylalanine; L-Tyrosine; L-Arginine; L-Glutamate; L-Serine; L-Proline; Thiamin; Riboflavin; PAN.
Boundary reactions, extracellular space, leaves the system: D-Glucose; Heme; Putrescine; Maltose; Ni2+; Spermidine; H2S2O3; H+; Uracil; Guanosine; L-Glutamine; Inosine; Adenosine; Cd2+; CELB; D-Fructose; L-Inositol; LACT; Amylotriose; Molybdate; L-Rhamnose; Xanthosine; L-Fucose; Deoxyguanosine; Decanoate; ddca; tetradecenoate; Hexanoate; octanoate; Hg2+; Maltotetraose; Pb; D-Arabinose; Maltoheptaose; TRHL; Maltodextrin; GABA; D-Mannitol; beta-Lactose; Lacto-N-biose; H2O; Protein-Linked Serine Or Threonine Residue (O-Glycosylation Site)-e0; Cholate; (5beta,7alpha,12alpha)-7,12-dihydroxy-3-oxocholan-24-oate; Xylan-b-1-4-e0; NH3; CO2; O2; 5-Methylthio-D-ribose; Acetate; Propionate; (R)-1,2-Propanediol; 1,2-Propanediol; Acetaldehyde; HCN; DMSO; Methyl sulfide; Ethanol; Formaldehyde; D-Glyceraldehyde; H2O2; H2S; H2; indol; Nitrous oxide; NO; Propanal; (CH3)3NO; MTTL; Methane; CO; Methanol; N2; hn; n-Butanol; Acetone; 1,3-Propanediol; Fumarate; Glycolaldehyde; L-Aspartate; CoA; BET; Cellulose; Cellotetraose.
Boundary reactions, cytosol, leaves the system: p-Cresol; Biomass.